Degradation of aromatic compounds - Methylophaga marina
KEGG pathway mmaf01220
Organism: Methylophaga marina (Prokaryotes > Bacteria > other Gammaproteobacteria > Methylophaga)
Projected from a reference pathway through KEGG orthologs, so not all of it need apply to this organism.
Class: Pathway map

Microorganisms are known to be capable of degrading diverse chemical substances including man-made chemicals in the environment that are mostly aromatic compounds. This diagram illustrates combination patterns of reaction modules for biodegradation of aromatic compounds, consisting of three main types of ring dihydroxylation modules, followed by meta- or ortho-cleavage modules, together with an optional preprocessing module for converting methyl group to carboxyl group on the aromatic ring.

## Reactions
5-Carboxymethyl-2-hydroxymuconate <=> 5-Carboxy-2-oxohept-3-enedioate (R04379, EC 5.3.3.10). Catalysed by 5-carboxymethyl-2-hydroxymuconate isomerase: GCM100_28180.
Phenol => 4-Hydroxybenzoate. 4-Hydroxybenzoate <=> Phenol + CO2 (R01238, EC 4.1.1.61). Catalysed by flavin prenyltransferase: ubiX (GCM100_10440).
